Unassigned in Helicobacter pylori NQ352
Subsystem of AGORA2 Helicobacter pylori NQ352, a genome-scale metabolic model of Helicobacter pylori NQ352, version 2.01. It holds 4 reactions and 3 genes.
Reactions are grouped by the subsystem they have in other AGORA2 strains.

1. Propanoate:CoA ligase (AMP-forming) irreversible (r0318i)
   ATP + H+ + Propionate -> Propinol adenylate + Diphosphate  (cytoplasm)
   Genes: HPNQ352_RS07145 or WP_001175386.1

2. Propinol Adenylate:Coa Ligase (AMP-Forming) Ec:6.2.1.17 Ec:6.2.1.1 (r0220)
   Propinol adenylate + CoA <-> AMP + H+ + Propanoyl-CoA  (cytoplasm)
   Genes: HPNQ352_RS07145 or WP_001175386.1

3. Isocitrate:NADP+ Oxidoreductase (Decarboxylating) Ec:1.1.1.42 (r0422)
   Isocitrate + NADP+ <-> oxalatosuccinate(3-) + H+ + NADPH  (cytoplasm)
   Genes: HPNQ352_RS02460

4. Oxalosuccinate:NADP+ Oxidoreductase (Decarboxylating) Ec:1.1.1.42 (r0082)
   oxalatosuccinate(3-) + H+ -> 2-Oxoglutarate + CO2  (cytoplasm)
   Genes: HPNQ352_RS02460